Pathway: Microbial metabolism in diverse environments - Klebsiella pneumoniae subsp. pneumoniae NTUH-K2044 (serotype K1) (part 2 of 3)
KEGG pathway kpu01120
Organism: Klebsiella pneumoniae subsp. pneumoniae NTUH-K2044 (serotype K1) (Prokaryotes > Bacteria > Enterobacteria > Klebsiella)
Genes are placed on KEGG's reference pathway by orthology. The organism may not use every step.

## Xylene degradation, xylene => methylbenzoate (module M00537, partly present)
(5) 2-Methylbenzyl alcohol <=> 2-Methylbenzaldehyde. 2-Methylbenzyl alcohol + NAD+ <=> 2-Methylbenzaldehyde + NADH + H+ (R05348, EC 1.1.1.90). Catalysed by aryl-alcohol dehydrogenase: KP1_3012.
(6) 2-Methylbenzaldehyde <=> o-Toluate. 2-Methylbenzaldehyde + NADP+ + H2O <=> o-Toluate + NADPH + H+ (R05663, EC 1.2.1.28). Catalysed by benzaldehyde dehydrogenase (NAD): KP1_2982.
(7) New starting compound: m-Xylene <=> 3-Methylbenzyl alcohol. Reaction R05443. No gene is listed for this step.
(8) 3-Methylbenzyl alcohol <=> 3-Methylbenzaldehyde. 3-Methylbenzyl alcohol + NAD+ <=> 3-Methylbenzaldehyde + NADH + H+ (R05347, EC 1.1.1.90). Catalysed by aryl-alcohol dehydrogenase: KP1_3012.
(9) 3-Methylbenzaldehyde <=> m-Methylbenzoate. 3-Methylbenzaldehyde + NADP+ + H2O <=> m-Methylbenzoate + NADPH + H+ (R05664, EC 1.2.1.28). Catalysed by benzaldehyde dehydrogenase (NAD): KP1_2982.

## Methylcitrate cycle (module M00982, partly present)
(1) Oxaloacetate + Propanoyl-CoA <=> 2-Methylcitrate. Reaction R00931. No gene is listed for this step.
(2) 2-Methylcitrate <=> 2-Methyl-trans-aconitate. Reaction R11263. No gene is listed for this step.
(3) 2-Methyl-trans-aconitate <=> (Z)-But-2-ene-1,2,3-tricarboxylate. Reaction R11264. No gene is listed for this step.
(4) (Z)-But-2-ene-1,2,3-tricarboxylate <=> (2S,3R)-3-Hydroxybutane-1,2,3-tricarboxylate. (2S,3R)-3-Hydroxybutane-1,2,3-tricarboxylate <=> (Z)-But-2-ene-1,2,3-tricarboxylate + H2O (R04425, EC 4.2.1.99). Catalysed by aconitate hydratase 2 / 2-methylisocitrate dehydratase: acnB; aconitate hydratase A / 2-methylisocitrate dehydratase: acnA.
(5) (2S,3R)-3-Hydroxybutane-1,2,3-tricarboxylate <=> Succinate. (2S,3R)-3-Hydroxybutane-1,2,3-tricarboxylate <=> Pyruvate + Succinate (R00409, EC 4.1.3.30). Catalysed by isocitrate/methylisocitrate lyase: aceA (KP1_0254).
(6) Succinate <=> Fumarate. Reaction R02164 (sdhA, sdhB, sdhC, sdhD, frdA, frdB, frdC, frdD), as in step 6 of module M00173.
(7) Fumarate <=> (S)-Malate. Reaction R01082 (KP1_3227, fumA, fumB, fumC), as in step 5 of module M00173.
(8) (S)-Malate <=> Oxaloacetate. Reaction R00342 (mdh), as in step 2 of module M00168. Alternatively: (S)-Malate + Quinone <=> Oxaloacetate + Hydroquinone (R00361, EC 1.1.5.4). Catalysed by malate dehydrogenase (quinone): KP1_2571, mqo (KP1_3861).

## Ectoine biosynthesis, aspartate => ectoine (module M00033, partly present)
(1) L-Aspartate <=> 4-Phospho-L-aspartate. ATP + L-Aspartate <=> ADP + 4-Phospho-L-aspartate (R00480, EC 2.7.2.4). Catalysed by aspartate kinase: lysC (KP1_0263); bifunctional aspartokinase / homoserine dehydrogenase 1: thrA (KP1_0820); bifunctional aspartokinase / homoserine dehydrogenase 2: metL (KP1_0096).
(2) 4-Phospho-L-aspartate <=> L-Aspartate 4-semialdehyde. L-Aspartate 4-semialdehyde + Orthophosphate + NADP+ <=> 4-Phospho-L-aspartate + NADPH + H+ (R02291, EC 1.2.1.11). Catalysed by aspartate-semialdehyde dehydrogenase: KP1_2822, asd (KP1_5132).
(3) L-Aspartate 4-semialdehyde <=> L-2,4-Diaminobutanoate. L-Glutamate + L-Aspartate 4-semialdehyde <=> 2-Oxoglutarate + L-2,4-Diaminobutanoate (R06977, EC 2.6.1.76). Catalysed by diaminobutyrate-2-oxoglutarate transaminase: KP1_2852.
(4) L-2,4-Diaminobutanoate <=> N(gamma)-Acetyldiaminobutyrate. Reaction R06978. No gene is listed for this step.
(5) N(gamma)-Acetyldiaminobutyrate <=> Ectoine. Reaction R06979. No gene is listed for this step.

## Toluene degradation, toluene => benzoate (module M00538, partly present)
(1) Toluene <=> Benzyl alcohol. Reaction R02550. No gene is listed for this step.
(2) Benzyl alcohol <=> Benzaldehyde. Benzyl alcohol + NAD+ <=> Benzaldehyde + NADH + H+ (R01763, EC 1.1.1.90). Catalysed by aryl-alcohol dehydrogenase: KP1_3012.
(3) Benzaldehyde <=> Benzoate. Benzaldehyde + NAD+ + H2O <=> Benzoate + NADH + H+ (R01419, EC 1.2.1.28). Catalysed by benzaldehyde dehydrogenase (NAD): KP1_2982.

## Further reactions
- Acetyl-CoA <=> Malonyl-CoA. ATP + Acetyl-CoA + HCO3- <=> ADP + Orthophosphate + Malonyl-CoA (R00742, EC 6.4.1.2). Catalysed by acetyl-CoA carboxylase, biotin carboxylase subunit: accC (KP1_4982); acetyl-CoA carboxylase carboxyl transferase subunit alpha: accA (KP1_1042); acetyl-CoA carboxylase carboxyl transferase subunit beta: accD (KP1_3954); acetyl-CoA carboxylase biotin carboxyl carrier protein: accB (KP1_4981).
- 3-Hydroxypropionyl-CoA <=> Propenoyl-CoA. 3-Hydroxypropionyl-CoA <=> Propenoyl-CoA + H2O (R03045, EC 4.2.1.17). Catalysed by enoyl-CoA hydratase: paaF; 3-hydroxyacyl-CoA dehydrogenase / enoyl-CoA hydratase / 3-hydroxybutyryl-CoA epimerase: yfcX; 3-hydroxyacyl-CoA dehydrogenase / enoyl-CoA hydratase / 3-hydroxybutyryl-CoA epimerase / enoyl-CoA isomerase: fadB.
- Propenoyl-CoA <=> Propanoyl-CoA. Propanoyl-CoA + NADP+ <=> Propenoyl-CoA + NADPH + H+ (R00919, EC 1.3.1.-). Catalysed by acrylyl-CoA reductase (NADPH): KP1_3576.
- 2-Hydroxymuconate <=> gamma-Oxalocrotonate (R03966, EC 5.3.2.6). Catalysed by 4-oxalocrotonate tautomerase: ydcE (KP1_2955).
- 2-Hydroxy-5-methyl-cis,cis-muconate <=> 2-Oxo-5-methyl-cis-muconate (R05389, EC 5.3.2.6). Catalysed by 4-oxalocrotonate tautomerase: ydcE.
- Oxaloacetate + Acetyl-CoA <=> Citrate. Citrate + CoA <=> Acetyl-CoA + H2O + Oxaloacetate (R00351, EC 2.3.3.1). Catalysed by citrate synthase: KP1_1398, gltA (KP1_1682).
- Isocitrate <=> Oxalosuccinate. Isocitrate + NADP+ <=> Oxalosuccinate + NADPH + H+ (R01899, EC 1.1.1.42). Catalysed by isocitrate dehydrogenase: icdA.
- Oxalosuccinate <=> 2-Oxoglutarate. Oxalosuccinate <=> 2-Oxoglutarate + CO2 (R00268, EC 1.1.1.42). Catalysed by isocitrate dehydrogenase: icdA.
- 2-Oxoglutarate <=> L-Glutamate. L-Glutamate + NADP+ + H2O <=> 2-Oxoglutarate + Ammonia + NADPH + H+ (R00248, EC 1.4.1.13, 1.4.1.3, 1.4.1.4). Catalysed by glutamate dehydrogenase (NAD(P)+): KP1_2495; glutamate dehydrogenase (NADP+): gdhA (KP1_2238); glutamate synthase (NADPH) large chain: gltB (KP1_4936); glutamate synthase (NADPH) small chain: gltD (KP1_4937).
- L-Lysine <=> D-Lysine (R00460, EC 5.1.1.10). Catalysed by amino-acid racemase: ygeA (KP1_4528).
- Delta1-Piperideine-2-carboxylate <=> L-Pipecolate. L-Pipecolate + NADP+ <=> Delta1-Piperideine-2-carboxylate + NADPH + H+ (R02203, EC 1.5.1.21). Catalysed by delta1-piperideine-2-carboxylate reductase: KP1_0749.
- 2-Oxoadipate <=> (R)-2-Hydroxyglutarate. 2-Oxoadipate + Oxygen <=> (R)-2-Hydroxyglutarate + CO2 (R13011, EC 1.13.11.93). Catalysed by 2-oxoadipate dioxygenase/decarboxylase: KP1_3014.
- (R)-2-Hydroxyglutarate <=> 2-Oxoglutarate (R13036, EC 1.1.-.-). Catalysed by (R)-2-hydroxyglutarate dehydrogenase: ydiJ (KP1_3259).
- Acetate <=> Acetyl-CoA. ATP + Acetate + CoA <=> AMP + Diphosphate + Acetyl-CoA (R00235, EC 6.2.1.1). Catalysed by acetyl-CoA synthetase: acs (KP1_0342).
- CO2 <=> Formate. CO2 + Hydrogen <=> Formate (R12754, EC 1.17.98.5). Catalysed by formate dehydrogenase (hydrogenase) / hydrogen-dependent carbon dioxide reductase: fdhF (KP1_0346), KP1_3178.
- 10-Formyltetrahydrofolate <=> 5,10-Methenyltetrahydrofolate. 5,10-Methenyltetrahydrofolate + H2O <=> 10-Formyltetrahydrofolate + H+ (R01655, EC 3.5.4.9). Catalysed by methylenetetrahydrofolate dehydrogenase (NADP+) / methenyltetrahydrofolate cyclohydrolase: folD (KP1_1391).
- 5,10-Methenyltetrahydrofolate <=> 5,10-Methylenetetrahydrofolate. 5,10-Methylenetetrahydrofolate + NADP+ <=> 5,10-Methenyltetrahydrofolate + NADPH (R01220, EC 1.5.1.5). Catalysed by methylenetetrahydrofolate dehydrogenase (NADP+) / methenyltetrahydrofolate cyclohydrolase: folD.
- 5,10-Methylenetetrahydrofolate <=> 5-Methyltetrahydrofolate. 5-Methyltetrahydrofolate + NAD+ <=> 5,10-Methylenetetrahydrofolate + NADH + H+ (R07168, EC 1.5.1.54). Catalysed by methylenetetrahydrofolate reductase (NADH): metF (KP1_0102).
- (2R)-3-Sulfolactate <=> 3-Sulfopyruvate. (2R)-3-Sulfolactate + NAD+ <=> 3-Sulfopyruvate + NADH + H+ (R07136, EC 1.1.1.37). Catalysed by malate dehydrogenase: mdh.
- D-Galactonate <=> 2-Dehydro-3-deoxy-D-galactonate. D-Galactonate <=> 2-Dehydro-3-deoxy-D-galactonate + H2O (R03033, EC 4.2.1.6). Catalysed by galactonate dehydratase: dgoD (KP1_5473).
- 3-Oxopropanoate <=> Acetyl-CoA. 3-Oxopropanoate + CoA + NAD+ <=> Acetyl-CoA + CO2 + NADH + H+ (R00705, EC 1.2.1.18, 1.2.1.27). Catalysed by malonate-semialdehyde dehydrogenase (acetylating) / methylmalonate-semialdehyde dehydrogenase: KP1_0552.
- 3-Oxopropanoate <=> Acetyl-CoA. 3-Oxopropanoate + CoA + NADP+ <=> Acetyl-CoA + CO2 + NADPH + H+ (R00706, EC 1.2.1.18). Catalysed by malonate-semialdehyde dehydrogenase (acetylating) / methylmalonate-semialdehyde dehydrogenase: KP1_0552.
- D-Fructose 6-phosphate <=> D-Fructose 1,6-bisphosphate. ATP + D-Fructose 6-phosphate <=> ADP + D-Fructose 1,6-bisphosphate (R00756, EC 2.7.1.11). Catalysed by 6-phosphofructokinase 1: KP1_0050, pfkA (KP1_0082); 6-phosphofructokinase 2: pfkB (KP1_3290).
- 6-Phospho-D-gluconate <=> 2-Dehydro-3-deoxy-6-phospho-D-gluconate. 6-Phospho-D-gluconate <=> 2-Dehydro-3-deoxy-6-phospho-D-gluconate + H2O (R02036, EC 4.2.1.12). Catalysed by phosphogluconate dehydratase: edd (KP1_3495).
- Oxaloacetate <=> Phosphoenolpyruvate. ATP + Oxaloacetate <=> ADP + Phosphoenolpyruvate + CO2 (R00341, EC 4.1.1.49). Catalysed by phosphoenolpyruvate carboxykinase (ATP): pckA (KP1_3400), pckA (KP1_5104).
- (S)-Malate <=> Pyruvate + CO2. (S)-Malate + NADP+ <=> Pyruvate + CO2 + NADPH + H+ (R00216, EC 1.1.1.40). Catalysed by malate dehydrogenase (oxaloacetate-decarboxylating)(NADP+): maeB (KP1_4048).
- 3-(Methylthio)propanoate <=> 3-(Methylthio)propanoyl-CoA. ATP + 3-(Methylthio)propanoate + CoA <=> AMP + Diphosphate + 3-(Methylthio)propanoyl-CoA (R10820, EC 6.2.1.44). Catalysed by 3-(methylthio)propionyl---CoA ligase: KP1_2124.
- Nitrate <=> Nitrite. Nitrate + Hydroquinone <=> Nitrite + Quinone + H2O (R09497, EC 1.7.5.1). Catalysed by nitrate reductase / nitrite oxidoreductase, alpha subunit: narZ, narG; nitrate reductase / nitrite oxidoreductase, beta subunit: narY, narH; nitrate reductase gamma subunit: narV, narI.
- Acetaldehyde <=> Acetate. Acetaldehyde + NADP+ + H2O <=> Acetate + NADPH + H+ (R00711, EC 1.2.1.-). Catalysed by aldehyde dehydrogenase: aldB (KP1_4252).
- Ethylene glycol <=> Glycolaldehyde. Ethylene glycol + NAD+ <=> Glycolaldehyde + NADH + H+ (R01781, EC 1.1.1.77). Catalysed by lactaldehyde reductase: fucO (KP1_4430).
- Glycolaldehyde <=> Glycolate. Glycolaldehyde + NAD+ + H2O <=> Glycolate + NADH + H+ (R01333, EC 1.2.1.21). Catalysed by lactaldehyde dehydrogenase / glycolaldehyde dehydrogenase: aldA (KP1_2509).
- Glycolate <=> Glyoxylate. Glycolate + NADP+ <=> Glyoxylate + NADPH + H+ (R00465, EC 1.1.1.79). Catalysed by glyoxylate/hydroxypyruvate/2-ketogluconate reductase: tkrA; glyoxylate/hydroxypyruvate reductase: ycdW, KP1_4239.
- Succinate + 2-Hydroxy-2,4-pentadienoate <=> 2-Hydroxy-6-oxonona-2,4-diene-1,9-dioate. 2-Hydroxy-2,4-pentadienoate + Succinate <=> 2-Hydroxy-6-oxonona-2,4-diene-1,9-dioate + H2O (R02603, EC 3.7.1.14). Catalysed by 2-hydroxy-6-oxonona-2,4-dienedioate hydrolase: mhpC.
- Fumarate + Acetoacetate <=> 4-Fumarylacetoacetate. Acetoacetate + Fumarate <=> 4-Fumarylacetoacetate + H2O (R01364, EC 3.7.1.2). Catalysed by fumarylacetoacetate (FAA) hydrolase: KP1_4222.
- (S)-Malate <=> Glyoxylate. (S)-Malate + CoA <=> Acetyl-CoA + H2O + Glyoxylate (R00472, EC 2.3.3.9). Catalysed by malate synthase: aceB (KP1_0253).
- Pyruvate <=> Phosphoenolpyruvate. ATP + Pyruvate <=> ADP + Phosphoenolpyruvate (R00200, EC 2.7.1.40). Catalysed by pyruvate kinase: pykF (KP1_3229), pykA (KP1_3499).
- Phosphonoacetaldehyde <=> Acetaldehyde. Phosphonoacetaldehyde + H2O <=> Acetaldehyde + Orthophosphate (R00747, EC 3.11.1.1). Catalysed by phosphonoacetaldehyde hydrolase: phnX (KP1_5437).
- Pyruvate <=> Acetyl-CoA. Pyruvate + CoA + NAD+ <=> Acetyl-CoA + CO2 + NADH + H+ (R00209, EC 1.2.1.104). Catalysed by pyruvate dehydrogenase E1 component: aceE (KP1_0941); dihydrolipoyl dehydrogenase: lpdA (KP1_0944), acoD (KP1_1116); pyruvate dehydrogenase E2 component (dihydrolipoyllysine-residue acetyltransferase): aceF (KP1_0943), acoC (KP1_1117).
- Pyruvate <=> Acetyl-CoA. Acetyl-CoA + Formate <=> CoA + Pyruvate (R00212, EC 2.3.1.54). Catalysed by formate C-acetyltransferase: pflB (KP1_1902), tdcE (KP1_3408).
- Pyruvate + Succinate semialdehyde <=> 2,4-Dihydroxyhept-2-enedioate. Succinate semialdehyde + Pyruvate <=> 2,4-Dihydroxyhept-2-enedioate (R01647, EC 4.1.2.52). Catalysed by 4-hydroxy-2-oxoheptanedioate aldolase: hpaI (KP1_0737).
- Succinate semialdehyde <=> Succinate. Succinate semialdehyde + NAD+ + H2O <=> Succinate + NADH + H+ (R00713, EC 1.2.1.16, 1.2.1.24). Catalysed by succinate-semialdehyde dehydrogenase / glutarate-semialdehyde dehydrogenase: KP1_0725, gabD, KP1_1995; succinate-semialdehyde dehydrogenase: yneI (KP1_2675).
- Succinate semialdehyde <=> Succinate. Succinate semialdehyde + NADP+ + H2O <=> Succinate + NADPH + H+ (R00714, EC 1.2.1.16, 1.2.1.79). Catalysed by succinate-semialdehyde dehydrogenase / glutarate-semialdehyde dehydrogenase: KP1_0725, gabD, KP1_1995; succinate-semialdehyde dehydrogenase: yneI.
- (S)-3-Hydroxybutanoyl-CoA <=> Acetoacetyl-CoA. (S)-3-Hydroxybutanoyl-CoA + NADP+ <=> Acetoacetyl-CoA + NADPH + H+ (R01976, EC 1.1.1.157). Catalysed by 3-hydroxybutyryl-CoA dehydrogenase: paaH, KP1_3132.
- 4-Methylcatechol <=> 3-Methyl-cis,cis-hexadienedioate. 4-Methylcatechol + Oxygen <=> 3-Methyl-cis,cis-hexadienedioate (R05299, EC 1.13.11.1). Catalysed by catechol 1,2-dioxygenase: KP1_2939.
- 3-Methyl-cis,cis-hexadienedioate <=> 3-Methylmuconolactone (R09229, EC 5.5.1.1). Catalysed by muconate cycloisomerase: KP1_2941.
- L-Glutamate <=> L-Glutamine. 2 L-Glutamate + NADP+ <=> L-Glutamine + 2-Oxoglutarate + NADPH + H+ (R00114, EC 1.4.1.13). Catalysed by glutamate synthase (NADPH) large chain: gltB; glutamate synthase (NADPH) small chain: gltD.
- L-Glutamate <=> 2-Oxoglutarate. L-Glutamate + NAD+ + H2O <=> 2-Oxoglutarate + Ammonia + NADH + H+ (R00243, EC 1.4.1.3). Catalysed by glutamate dehydrogenase (NAD(P)+): KP1_2495.
- 2-Oxoglutarate <=> Succinyl-CoA. 2-Oxoglutarate + CoA + NAD+ <=> Succinyl-CoA + CO2 + NADH + H+ (R08549, EC 1.2.1.105). Catalysed by 2-oxoglutarate dehydrogenase E1 component: sucA (KP1_1687); dihydrolipoyl dehydrogenase: lpdA, acoD; 2-oxoglutarate dehydrogenase E2 component (dihydrolipoamide succinyltransferase): sucB (KP1_1688).
- 4-Aminobutanoate <=> Succinate semialdehyde. 4-Aminobutanoate + 2-Oxoglutarate <=> Succinate semialdehyde + L-Glutamate (R01648, EC 2.6.1.19). Catalysed by 4-aminobutyrate aminotransferase: KP1_5161; 4-aminobutyrate aminotransferase / (S)-3-amino-2-methylpropionate transaminase / 5-aminovalerate transaminase: gabT.
- L-Glutamate <=> L-Glutamyl-tRNA(Glu). tRNA(Glu) + L-Glutamate + ATP <=> L-Glutamyl-tRNA(Glu) + Diphosphate + AMP (R05578, EC 6.1.1.17). Catalysed by glutamyl-tRNA synthetase: gltX (KP1_4001).
- L-Glutamyl-tRNA(Glu) <=> (S)-4-Amino-5-oxopentanoate. L-Glutamyl-tRNA(Glu) + NADPH + H+ <=> (S)-4-Amino-5-oxopentanoate + tRNA(Glu) + NADP+ (R04109, EC 1.2.1.70). Catalysed by glutamyl-tRNA reductase: hemA (KP1_3350).
- (S)-4-Amino-5-oxopentanoate <=> 5-Aminolevulinate. 5-Aminolevulinate <=> (S)-4-Amino-5-oxopentanoate (R02272, EC 5.4.3.8). Catalysed by glutamate-1-semialdehyde 2,1-aminomutase: hemL (KP1_1006).
- 5-Aminolevulinate <=> Porphobilinogen. 2 5-Aminolevulinate <=> Porphobilinogen + 2 H2O (R00036, EC 4.2.1.24). Catalysed by porphobilinogen synthase: hemB (KP1_1175), KP1_p100.
- Porphobilinogen <=> Hydroxymethylbilane. 4 Porphobilinogen + H2O <=> Hydroxymethylbilane + 4 Ammonia (R00084, EC 2.5.1.61). Catalysed by hydroxymethylbilane synthase: hemC (KP1_0163).
- Hydroxymethylbilane <=> Uroporphyrinogen III. Hydroxymethylbilane <=> Uroporphyrinogen III + H2O (R03165, EC 4.2.1.75). Catalysed by uroporphyrinogen-III synthase: hemD (KP1_0162).
- Uroporphyrinogen III <=> Precorrin 2. 2 S-Adenosyl-L-methionine + Uroporphyrinogen III <=> 2 S-Adenosyl-L-homocysteine + Precorrin 2 (R03194, EC 2.1.1.107). Catalysed by uroporphyrin-III C-methyltransferase / precorrin-2 dehydrogenase / sirohydrochlorin ferrochelatase: cysG (KP1_4385), cysG (KP1_5084); uroporphyrin-III C-methyltransferase: hemX (KP1_0161).
- Precorrin 2 <=> Sirohydrochlorin. Precorrin 2 + NAD+ <=> Sirohydrochlorin + NADH + H+ (R03947, EC 1.3.1.76). Catalysed by uroporphyrin-III C-methyltransferase / precorrin-2 dehydrogenase / sirohydrochlorin ferrochelatase: cysG.
- Isocitrate <=> Glyoxylate. Isocitrate <=> Succinate + Glyoxylate (R00479, EC 4.1.3.1). Catalysed by isocitrate/methylisocitrate lyase: aceA.
- 3-Phospho-D-glycerate <=> 3-Phosphonooxypyruvate. 3-Phospho-D-glycerate + NAD+ <=> 3-Phosphonooxypyruvate + NADH + H+ (R01513, EC 1.1.1.95). Catalysed by D-3-phosphoglycerate dehydrogenase / 2-oxoglutarate reductase: KP1_1109, KP1_1587, KP1_2666, serA (KP1_4635).
- Glycerone phosphate <=> Methylglyoxal. Glycerone phosphate <=> Methylglyoxal + Orthophosphate (R01016, EC 4.2.3.3). Catalysed by methylglyoxal synthase: mgsA (KP1_1965).
- D-Ribose 5-phosphate <=> 5-Phospho-alpha-D-ribose 1-diphosphate. ATP + D-Ribose 5-phosphate <=> AMP + 5-Phospho-alpha-D-ribose 1-diphosphate (R01049, EC 2.7.6.1). Catalysed by ribose-phosphate pyrophosphokinase: prsA (KP1_3354).
- L-Lysine <=> N6-Hydroxy-L-lysine. L-Lysine + Oxygen + NADPH + H+ <=> N6-Hydroxy-L-lysine + NADP+ + H2O (R00448, EC 1.14.13.59). Catalysed by lysine N6-hydroxylase: iucD (KP1_p315).
- N6-Hydroxy-L-lysine <=> N6-Acetyl-N6-hydroxy-L-lysine. Acetyl-CoA + N6-Hydroxy-L-lysine <=> CoA + N6-Acetyl-N6-hydroxy-L-lysine (R03168, EC 2.3.1.102). Catalysed by acetyl CoA:N6-hydroxylysine acetyl transferase: iucB (KP1_p318).
- N6-Acetyl-N6-hydroxy-L-lysine <=> N2-Citryl-N6-acetyl-N6-hydroxy-L-lysine. Citrate + N6-Acetyl-N6-hydroxy-L-lysine + ATP <=> N2-Citryl-N6-acetyl-N6-hydroxy-L-lysine + AMP + Diphosphate (R10090, EC 6.3.2.38). Catalysed by N2-citryl-N6-acetyl-N6-hydroxylysine synthase: iucA (KP1_p319).
- N2-Citryl-N6-acetyl-N6-hydroxy-L-lysine <=> Aerobactin. N2-Citryl-N6-acetyl-N6-hydroxy-L-lysine + N6-Acetyl-N6-hydroxy-L-lysine + ATP <=> Aerobactin + AMP + Diphosphate (R10091, EC 6.3.2.39). Catalysed by aerobactin synthase: iucC (KP1_p317).
- Glutaconyl-1-CoA <=> Crotonoyl-CoA. Glutaconyl-1-CoA <=> Crotonoyl-CoA + CO2 (R03028, EC 1.3.8.6, 7.2.4.5). Catalysed by carboxybiotin decarboxylase: oadB (KP1_4950).
- L-Serine <=> O-Acetyl-L-serine. L-Serine + Acetyl-CoA <=> O-Acetyl-L-serine + CoA (R00586, EC 2.3.1.30). Catalysed by serine O-acetyltransferase: cysE (KP1_5300).
- Hydrogen sulfide + O-Acetyl-L-serine <=> Acetate + L-Cysteine. O-Acetyl-L-serine + Hydrogen sulfide <=> L-Cysteine + Acetate (R00897, EC 2.5.1.47). Catalysed by cysteine synthase: KP1_1280, cysK (KP1_4008).
- L-Serine <=> 5,10-Methylenetetrahydromethanopterin. L-Serine + 5,6,7,8-Tetrahydromethanopterin <=> 5,10-Methylenetetrahydromethanopterin + Glycine + H2O (R09099, EC 2.1.2.1). Catalysed by glycine hydroxymethyltransferase: glyA.
- 2-Phospho-D-glycerate <=> 3-Phospho-D-glycerate (R01518, EC 5.4.2.11, 5.4.2.12). Catalysed by 2,3-bisphosphoglycerate-dependent phosphoglycerate mutase: gpmA (KP1_1712); 2,3-bisphosphoglycerate-independent phosphoglycerate mutase: yibO (KP1_5306); 2,3-bisphosphoglycerate-dependent phosphoglycerate mutase: gpmB (KP1_0812).
- alpha-D-Glucose 6-phosphate <=> beta-D-Fructose 6-phosphate (R02740, EC 5.3.1.9). Catalysed by glucose-6-phosphate isomerase: pgi.
- Toluate <=> cis-1,2-Dihydroxy-4-methylcyclohexa-3,5-diene-1-carboxylate. Toluate + Oxygen + NADPH + H+ <=> cis-1,2-Dihydroxy-4-methylcyclohexa-3,5-diene-1-carboxylate + NADP+ (R05291, EC 1.14.12.-). Catalysed by benzoate/toluate 1,2-dioxygenase subunit alpha: hcaE; benzoate/toluate 1,2-dioxygenase subunit beta: hcaF; benzoate/toluate 1,2-dioxygenase reductase component: KP1_2935.
- cis-1,2-Dihydroxy-4-methylcyclohexa-3,5-diene-1-carboxylate <=> 4-Methylcatechol. cis-1,2-Dihydroxy-4-methylcyclohexa-3,5-diene-1-carboxylate + NADP+ <=> 4-Methylcatechol + CO2 + NADPH + H+ (R05293, EC 1.3.1.67). Catalysed by dihydroxycyclohexadiene carboxylate dehydrogenase: KP1_2934.
- 4-Hydroxybenzoate <=> Phenol. 4-Hydroxybenzoate <=> Phenol + CO2 (R01238, EC 4.1.1.61). Catalysed by vanillate/4-hydroxybenzoate decarboxylase subunit C: KP1_4367; flavin prenyltransferase: ubiX (KP1_3948), KP1_4368; vanillate/4-hydroxybenzoate decarboxylase subunit D: KP1_4365.
- 3,4-Dihydroxybenzoate <=> 3-Carboxy-cis,cis-muconate. 3,4-Dihydroxybenzoate + Oxygen <=> 3-Carboxy-cis,cis-muconate (R01631, EC 1.13.11.3). Catalysed by protocatechuate 3,4-dioxygenase, alpha subunit: KP1_3016; protocatechuate 3,4-dioxygenase, beta subunit: KP1_3015.
- Formate <=> CO2. Formate + NAD+ <=> H+ + CO2 + NADH (R00519, EC 1.17.1.9). Catalysed by formate dehydrogenase major subunit: fdoG (KP1_0043); formate dehydrogenase iron-sulfur subunit: fdoH (KP1_0041); formate dehydrogenase subunit gamma: fdoI (KP1_0040).
- 4-Hydroxybenzoate <=> 3,4-Dihydroxybenzoate. 4-Hydroxybenzoate + Oxygen + NADPH + H+ <=> 3,4-Dihydroxybenzoate + NADP+ + H2O (R01298, EC 1.14.13.2). Catalysed by p-hydroxybenzoate 3-monooxygenase: KP1_0775.
- Benzoate <=> (1R,6S)-1,6-Dihydroxycyclohexa-2,4-diene-1-carboxylate. Benzoate + NADPH + H+ + Oxygen <=> (1R,6S)-1,6-Dihydroxycyclohexa-2,4-diene-1-carboxylate + NADP+ (R05622, EC 1.14.12.10). Catalysed by benzoate/toluate 1,2-dioxygenase subunit alpha: hcaE; benzoate/toluate 1,2-dioxygenase subunit beta: hcaF; benzoate/toluate 1,2-dioxygenase reductase component: KP1_2935.
- S-(Hydroxymethyl)glutathione <=> S-Formylglutathione. S-(Hydroxymethyl)glutathione + NAD+ <=> S-Formylglutathione + NADH + H+ (R06983, EC 1.1.1.284). Catalysed by S-(hydroxymethyl)glutathione dehydrogenase / alcohol dehydrogenase: KP1_3020.
- S-Formylglutathione <=> Formate. S-Formylglutathione + H2O <=> Formate + Glutathione (R00527, EC 3.1.2.12). Catalysed by S-formylglutathione hydrolase: yeiG (KP1_3819).
- 3-Hydroxybenzaldehyde <=> 3-Hydroxybenzoate. 3-Hydroxybenzaldehyde + NAD+ + H2O <=> 3-Hydroxybenzoate + NADH + H+ (R07667, EC 1.2.1.28). Catalysed by benzaldehyde dehydrogenase (NAD): KP1_2982.
- 4-Hydroxybenzaldehyde <=> 4-Hydroxybenzoate. 4-Hydroxybenzaldehyde + NAD+ + H2O <=> 4-Hydroxybenzoate + NADH + H+ (R01293, EC 1.2.1.28). Catalysed by benzaldehyde dehydrogenase (NAD): KP1_2982.
- D-Gluconic acid <=> 6-Phospho-D-gluconate. ATP + D-Gluconic acid <=> ADP + 6-Phospho-D-gluconate (R01737, EC 2.7.1.12). Catalysed by gluconokinase: gntK (KP1_5135).
- D-Gluconic acid <=> 2-Keto-D-gluconic acid. D-Gluconic acid + NADP+ <=> 2-Keto-D-gluconic acid + NADPH + H+ (R01739, EC 1.1.1.215). Catalysed by glyoxylate/hydroxypyruvate/2-ketogluconate reductase: tkrA.
- D-Gluconic acid <=> 2-Keto-D-gluconic acid. D-Gluconic acid + FAD <=> 2-Keto-D-gluconic acid + FADH2 (R01741, EC 1.1.99.3). Catalysed by gluconate 2-dehydrogenase alpha chain: KP1_3158; gluconate 2-dehydrogenase gamma chain: KP1_3160; gluconate 2-dehydrogenase (acceptor) , cytochrome c subunit: KP1_3157.
- 2-Dehydro-3-deoxy-D-gluconate <=> (4S)-4,6-Dihydroxy-2,5-dioxohexanoate. 2-Dehydro-3-deoxy-D-gluconate + NAD+ <=> (4S)-4,6-Dihydroxy-2,5-dioxohexanoate + NADH + H+ (R01542, EC 1.1.1.127). Catalysed by 2-dehydro-3-deoxy-D-gluconate 5-dehydrogenase: kduD (KP1_2274), kduD (KP1_4541).
- L-Aspartate 4-semialdehyde <=> (2S,4S)-4-Hydroxy-2,3,4,5-tetrahydrodipicolinate. L-Aspartate 4-semialdehyde + Pyruvate <=> (2S,4S)-4-Hydroxy-2,3,4,5-tetrahydrodipicolinate + H2O (R10147, EC 4.3.3.7). Catalysed by 4-hydroxy-tetrahydrodipicolinate synthase: KP1_2667, dapA4 (KP1_3539), dapA (KP1_4063).
- L-2,4-Diaminobutanoate <=> 1,3-Diaminopropane. L-2,4-Diaminobutanoate <=> 1,3-Diaminopropane + CO2 (R07650, EC 4.1.1.86). Catalysed by L-2,4-diaminobutyrate decarboxylase: KP1_2853.
- 2-Oxohept-3-enedioate <=> 2,4-Dihydroxyhept-2-enedioate. 2-Oxohept-3-enedioate + H2O <=> 2,4-Dihydroxyhept-2-enedioate (R04132, EC 4.2.1.-). Catalysed by 2-oxo-hept-3-ene-1,7-dioate hydratase: hpaH (KP1_0738).
- 3-Hydroxypimeloyl-CoA <=> 3-Oxopimeloyl-CoA. 3-Hydroxypimeloyl-CoA + NAD+ <=> 3-Oxopimeloyl-CoA + NADH + H+ (R05305, EC 1.1.1.35). Catalysed by 3-hydroxyacyl-CoA dehydrogenase / enoyl-CoA hydratase / 3-hydroxybutyryl-CoA epimerase: yfcX; 3-hydroxyacyl-CoA dehydrogenase / enoyl-CoA hydratase / 3-hydroxybutyryl-CoA epimerase / enoyl-CoA isomerase: fadB.
- 3-Oxopimeloyl-CoA <=> Glutaryl-CoA. 3-Oxopimeloyl-CoA + CoA <=> Glutaryl-CoA + Acetyl-CoA (R05586, EC 2.3.1.16). Catalysed by acetyl-CoA acyltransferase: fadA, yfcY.
- 5-Hydroxyisourate <=> 5-Hydroxy-2-oxo-4-ureido-2,5-dihydro-1H-imidazole-5-carboxylate. 5-Hydroxyisourate + H2O <=> 5-Hydroxy-2-oxo-4-ureido-2,5-dihydro-1H-imidazole-5-carboxylate (R06601, EC 3.5.2.17). Catalysed by 5-hydroxyisourate hydrolase: KP1_1395, KP1_2712.
- 5-Hydroxy-2-oxo-4-ureido-2,5-dihydro-1H-imidazole-5-carboxylate <=> (S)-Allantoin. 5-Hydroxy-2-oxo-4-ureido-2,5-dihydro-1H-imidazole-5-carboxylate <=> (S)-Allantoin + CO2 (R06604, EC 4.1.1.97). Catalysed by 2-oxo-4-hydroxy-4-carboxy-5-ureidoimidazoline decarboxylase: KP1_2711.
- (S)-Allantoin <=> Allantoate. (S)-Allantoin + H2O <=> Allantoate (R02425, EC 3.5.2.5). Catalysed by allantoinase: allB (KP1_1367); allantoinase: KP1_2836.
- Urea <=> HCO3- + Ammonia. Urea + 2 H2O <=> HCO3- + 2 Ammonia (R13420, EC 3.5.1.5). Catalysed by urease subunit alpha: ureA (KP1_4757); urease subunit beta: ureB (KP1_4756); urease subunit gamma: ureC (KP1_4755).
- Ammonia <=> L-Glutamine. ATP + L-Glutamate + Ammonia <=> ADP + Orthophosphate + L-Glutamine (R00253, EC 6.3.1.2). Catalysed by glutamine synthetase: glnA (KP1_0030).
- (S)-Ureidoglycolate <=> Oxalureate. (S)-Ureidoglycolate + NAD+ <=> Oxalureate + NADH + H+ (R02935, EC 1.1.1.350). Catalysed by ureidoglycolate dehydrogenase (NAD+): ylbC (KP1_1373).
- (S)-Ureidoglycolate <=> Oxalureate. (S)-Ureidoglycolate + NADP+ <=> Oxalureate + NADPH + H+ (R02936, EC 1.1.1.154). Catalysed by ureidoglycolate dehydrogenase (NAD+): ylbC.
- Allantoate <=> (S)-Ureidoglycine. Allantoate + H2O <=> (S)-Ureidoglycine + Ammonia + CO2 (R02423, EC 3.5.3.9). Catalysed by allantoate deiminase: allC (KP1_1372), KP1_2808.
- (S)-Ureidoglycine <=> (S)-Ureidoglycolate. (S)-Ureidoglycine + H2O <=> (S)-Ureidoglycolate + Ammonia (R05554, EC 3.5.3.26). Catalysed by (S)-ureidoglycine aminohydrolase: KP1_1371.
- (S)-Allantoin <=> (R)(-)-Allantoin (R03925, EC 5.1.99.3). Catalysed by allantoin racemase: hyuE (KP1_2837).
- Urate <=> 5-Hydroxyisourate. Urate + NADH + H+ + Oxygen <=> 5-Hydroxyisourate + NAD+ + H2O (R09514, EC 1.14.13.113). Catalysed by FAD-dependent urate hydroxylase: KP1_2709.
- Dimethyl sulfide <=> Dimethyl sulfoxide. Dimethyl sulfide + Menaquinone + H2O <=> Dimethyl sulfoxide + Menaquinol (R09501, EC 1.8.5.3). Catalysed by anaerobic dimethyl sulfoxide reductase subunit A: dmsA (KP1_1895); anaerobic dimethyl sulfoxide reductase subunit B: dmsB (KP1_1897), dmsB (KP1_2602); anaerobic dimethyl sulfoxide reductase subunit C: dmsC (KP1_1898).
- 3'-Phosphoadenylyl sulfate <=> Adenylyl sulfate. 3'-Phosphoadenylyl sulfate + H2O <=> Adenylyl sulfate + Orthophosphate (R00508, EC 3.1.3.7). Catalysed by 3'(2'), 5'-bisphosphate nucleotidase: KP1_0484.
- O-Succinyl-L-homoserine + Hydrogen sulfide <=> L-Homocysteine + Succinate (R01288, EC 2.5.1.48). Catalysed by cystathionine gamma-synthase: metB (KP1_0095).
- 3-Oxoadipate <=> 3-Oxoadipyl-CoA. Succinyl-CoA + 3-Oxoadipate <=> Succinate + 3-Oxoadipyl-CoA (R02990, EC 2.8.3.6). Catalysed by 3-oxoadipate CoA-transferase, alpha subunit: KP1_2555; 3-oxoadipate CoA-transferase, beta subunit: KP1_2556.
- Thiosulfate <=> Sulfite. Thiosulfate + Cyanide ion <=> Sulfite + Thiocyanate (R01931, EC 2.8.1.1). Catalysed by thiosulfate/3-mercaptopyruvate sulfurtransferase: sseA (KP1_4103); thiosulfate sulfurtransferase: glpE (KP1_5125).
- Parapyruvate <=> Pyruvate. Parapyruvate <=> 2 Pyruvate (R00008, EC 4.1.3.17). Catalysed by 4-hydroxy-4-methyl-2-oxoglutarate aldolase: KP1_5417.
- Carbamoyl phosphate <=> Ammonia + CO2. ATP + Ammonia + HCO3- <=> ADP + Carbamoyl phosphate + H2O (R00150, EC 2.7.2.2). Catalysed by carbamate kinase: arcC (KP1_1378).
- D-Glucose 1-phosphate <=> UDP-glucose. UTP + D-Glucose 1-phosphate <=> Diphosphate + UDP-glucose (R00289, EC 2.7.7.9). Catalysed by UTP--glucose-1-phosphate uridylyltransferase: galU (KP1_3315), galF (KP1_3726).
